Exchange/demand reaction in Bacillus subtilis subsp spizizenii DV1 B 1
Subsystem of AGORA2 Bacillus subtilis subsp spizizenii DV1 B 1, a genome-scale metabolic model of Bacillus subtilis subsp spizizenii DV1 B 1, version 2.01. It holds 194 reactions and 116 genes.

- ATP + Water -> ADP + proton + hydrogenphosphate in the cytosol. Demand for ATP, Cytosolic, no gene assigned. MetaNetX MNXR892.
- -> DNA replication in the cytosol. DNA replication, encoded by GYQ_RS0100090 and GYQ_RS0103640 and GYQ_RS0121075 and GYQ_RS0100165 and GYQ_RS0112840 and GYQ_RS0111565 and GYQ_RS0111340 and (GYQ_RS0118425 or GYQ_RS0120950) and GYQ_RS0114650 and GYQ_RS0108980 and GYQ_RS0121050 and GYQ_RS0103645 and GYQ_RS0109880 and GYQ_RS0108880 and unknown gene and GYQ_RS0121055 and GYQ_RS0114760 and GYQ_RS0112660 and GYQ_RS0108765 and GYQ_RS0109885 and GYQ_RS0121080 and GYQ_RS0111560 and GYQ_RS0110255.
- -> Protein biosynthesis in the cytosol. Protein biosynthesis, encoded by GYQ_RS0100555 and GYQ_RS0108625 and GYQ_RS0100615 and GYQ_RS0112680 and GYQ_RS0100705 and GYQ_RS0114180 and GYQ_RS0100635 and GYQ_RS0112685 and GYQ_RS0120670 and GYQ_RS0100640 and GYQ_RS0109170 and GYQ_RS0100610 and GYQ_RS0113910 and GYQ_RS0114115 and GYQ_RS0100675 and GYQ_RS0112835 and unknown gene and GYQ_RS0115250 and (GYQ_RS0100680 or GYQ_RS0104975) and GYQ_RS0100690 and GYQ_RS0100055 and GYQ_RS0108940 and GYQ_RS0100625 and GYQ_RS0100710 and GYQ_RS0100740 and GYQ_RS0100750 and GYQ_RS0100790 and GYQ_RS0100550 and GYQ_RS0114590 and GYQ_RS0100620 and GYQ_RS0100495 and (GYQ_RS0114935 or GYQ_RS0119655) and GYQ_RS0100630 and GYQ_RS0100760 and GYQ_RS0108820 and GYQ_RS0121045 and GYQ_RS0100655 and GYQ_RS0100590 and GYQ_RS0100700 and GYQ_RS0109265 and GYQ_RS0108915 and GYQ_RS0112760 and (GYQ_RS0119145 or GYQ_RS0114635) and GYQ_RS0114925 and GYQ_RS0113845 and GYQ_RS0114595 and GYQ_RS0100505 and GYQ_RS0103685 and (GYQ_RS0115455 or GYQ_RS0118895) and GYQ_RS0100430 and GYQ_RS0100645 and GYQ_RS0108440 and GYQ_RS0119035 and GYQ_RS0106355 and GYQ_RS0114105 and GYQ_RS0100660 and GYQ_RS0113905 and GYQ_RS0100670 and GYQ_RS0100560 and GYQ_RS0103675 and GYQ_RS0100200 and GYQ_RS0114460 and GYQ_RS0111125 and GYQ_RS0100355 and GYQ_RS0100585 and GYQ_RS0120955 and GYQ_RS0100685 and GYQ_RS0114465 and GYQ_RS0100745 and GYQ_RS0100785 and GYQ_RS0100695 and GYQ_RS0108775 and GYQ_RS0120945 and GYQ_RS0100650 and GYQ_RS0100665 and GYQ_RS0103680 and (GYQ_RS0112495 or GYQ_RS0100530 or GYQ_RS0111920).
- -> RNA transcription in the cytosol. RNA transcription, encoded by unknown gene and GYQ_RS0109225 and GYQ_RS0121040 and GYQ_RS0108935 and GYQ_RS0120590 and unknown gene and GYQ_RS0120595 and GYQ_RS0100570 and GYQ_RS0100755 and GYQ_RS0112655 and GYQ_RS0111170 and GYQ_RS0100575 and GYQ_RS0108875.
Boundary reactions, cytosol, leaves the system: 2-(Hydroxymethyl)phenol; 4-Hydroxy-benzyl alcohol; 5-deoxyribose; 5-Methylthio-D-ribose; S-Adenosyl-4-methylthio-2-oxobutanoate; Hydroquinone; Sodium; Biotin; 5-Deoxyadenosine; teichuronic acid (GlcA + GalNac, 45 repeating unit); [ThiS protein].
Boundary reactions, cytosol, both ways: 4,5-dihydroxy-2,3-pentanedione; Produced biomass; Peptidoglycan polymer (n-1 subunits); Sulfur; Thiocarboxy-[ThiS protein].
Boundary reactions, extracellular space, both ways: 1,2-Diacyl-sn-glycerol (dioctadecanoyl, n-C18:0); 2-Dehydro-3-deoxy-D-gluconate; 2-Oxobutanoate; 4-Aminobutanoate; 4-Amino-5-hydroxymethyl-2-methylpyrimidine; 5-Aminosalicylic Acid (Mesalamine); 7-Aminoclonazepam; Tyr-194 of apo-glycogenin protein (primer for glycogen synthesis); Acetate; N-Acetyl-5-Aminosalicylic Acid; N-acetyl-D-glucosamine; N-Acetylisoniazid; (R)-Acetoin; Adenosine; Adenosylcobalamin; 2-Oxoglutarate; D-alanine; L-alanine; L-alanyl-L-aspartate; L-alanyl-L-glutamine; L-alanyl-L-glutamate; L-alanylglycine; L-alanyl-L-histidine; L-alanyl-L-leucine; L-alanyl-L-threonine; Allantoin; 7-Amino Nitrozepam; L-arabinose; Arabinotriose; Arbutin; L-arginine; Arsenobetaine; arsenite; arsenate; L-aspartate; R R 2 3 Butanediol; Biotin; benzoate; Benzamide; calcium(2+); Cob(I)alamin; Cob(II)alamin; Cadmium; cellobiose; L-cysteinylglycine; Chloramphenicol; Choline; Choline sulfate; Citrate; Chloride; Carbon dioxide; Co2+; L-Carnitine; chromate; cytosine; crotonobetaine; Cu2+; Clonazepam; Dextrin; Gemcitabine; 2,2-Difluorodeoxyuridine; 2-deoxy-D-ribose; Fe2+; Fe3+; Ferrichrome; Folate; Formate; D-Fructose; Fumarate; D-Galactose; D-Galactarate; galactitol; D-Galacturonate; D-Glucosamine; gamma-butyrobetaine; glycolaldehyde; D-glucose; D-gluconate; D-glucarate(2-); D-glucuronate; L-glutamine; L-glutamate; Glycine; Glycyl-L-asparagine; Glycyl-L-aspartate; glycine betaine; Glycerol; Gly-Cys; Glycyl-L-glutamine; Glycyl-L-glutamate; glycogen, structure 2 (glycogenin-1,6-{7[1,4-Glc], 4[1,4-Glc]}); glycogen, structure 4 (glycogenin-1,6-{2[1,4-Glc], [1,4-Glc]}); glycogen, structure 5 (glycogenin-2[1,4-Glc]); Glycylleucine; Glycyl-L-methionine; Glycylphenylalanine; Glycylproline; Glycyl-L-tyrosine; proton; Water; Hg2+; Hypoxanthine; L-isoleucine; myo-inositol; Isoniazid; potassium; L-lactate; Lactulose; Lactose; L-leucine; L-lysine; L-malate; Maltose; Maltohexaose; maltotriose; D-Mannose; mannotriose (beta-1,4); Melibiose; methanol; D-Methionine; L-methionine; L-methionyl-L-alanine; L-methionine-R-sulfoxide; L-Methionine Sulfoxide; magnesium; Mn2+; D-Mannitol; Molybdate; Menaquinone 7; Menaquinone 8; Sodium; Nicotinate; Nitrosochloramphenicol; Ammonium; Nitrite; Nitrate; Nitrazepam, Benzalin, Neozepam; O2; Ornithine; oxalate(2-); Lead; pectins; Protoheme; hydrogenphosphate; Pimelate; (R)-Pantothenate; Diphosphate; L-proline; Pyridoxamine; Pyridoxal.
Boundary reactions, extracellular space, both ways: Pyridoxine; R406; R788 (Fostamatinib); Raffinose; D-ribose; Riboflavin; Salicin; D-glucitol; L-Sorbitol (iMM904); D-serine; L-serine; sulfate; starch, structure 1 (1,6-{7[1,4-Glc], 4[1,4-Glc]}); starch, structure 2 (1,6-{2[1,4-Glc], [1,4-Glc]}); Succinate; Sucrose; Thiamin; Trehalose; L-tryptophan; uracil; L-valine; Xanthine; aldehydo-D-xylose; Zinc.

Genes: GYQ_RS0100090, GYQ_RS0103640, GYQ_RS0121075, GYQ_RS0100165, GYQ_RS0112840, GYQ_RS0111565, GYQ_RS0111340, GYQ_RS0118425, GYQ_RS0120950, GYQ_RS0114650, GYQ_RS0108980, GYQ_RS0121050, GYQ_RS0103645, GYQ_RS0109880, GYQ_RS0108880, GYQ_RS0121055, GYQ_RS0114760, GYQ_RS0112660, GYQ_RS0108765, GYQ_RS0109885, GYQ_RS0121080, GYQ_RS0111560, GYQ_RS0110255, GYQ_RS0100555, GYQ_RS0108625, GYQ_RS0100615, GYQ_RS0112680, GYQ_RS0100705, GYQ_RS0114180, GYQ_RS0100635, GYQ_RS0112685, GYQ_RS0120670, GYQ_RS0100640, GYQ_RS0109170, GYQ_RS0100610, GYQ_RS0113910, GYQ_RS0114115, GYQ_RS0100675, GYQ_RS0112835, GYQ_RS0115250, GYQ_RS0100680, GYQ_RS0104975, GYQ_RS0100690, GYQ_RS0100055, GYQ_RS0108940, GYQ_RS0100625, GYQ_RS0100710, GYQ_RS0100740, GYQ_RS0100750, GYQ_RS0100790, GYQ_RS0100550, GYQ_RS0114590, GYQ_RS0100620, GYQ_RS0100495, GYQ_RS0114935, GYQ_RS0119655, GYQ_RS0100630, GYQ_RS0100760, GYQ_RS0108820, GYQ_RS0121045, GYQ_RS0100655, GYQ_RS0100590, GYQ_RS0100700, GYQ_RS0109265, GYQ_RS0108915, GYQ_RS0112760, GYQ_RS0119145, GYQ_RS0114635, GYQ_RS0114925, GYQ_RS0113845, GYQ_RS0114595, GYQ_RS0100505, GYQ_RS0103685, GYQ_RS0115455, GYQ_RS0118895, GYQ_RS0100430, GYQ_RS0100645, GYQ_RS0108440, GYQ_RS0119035, GYQ_RS0106355, GYQ_RS0114105, GYQ_RS0100660, GYQ_RS0113905, GYQ_RS0100670, GYQ_RS0100560, GYQ_RS0103675, GYQ_RS0100200, GYQ_RS0114460, GYQ_RS0111125, GYQ_RS0100355, GYQ_RS0100585, GYQ_RS0120955, GYQ_RS0100685, GYQ_RS0114465, GYQ_RS0100745, GYQ_RS0100785, GYQ_RS0100695, GYQ_RS0108775, GYQ_RS0120945, GYQ_RS0100650, GYQ_RS0100665, GYQ_RS0103680, GYQ_RS0112495, GYQ_RS0100530, GYQ_RS0111920, GYQ_RS0109225, GYQ_RS0121040, GYQ_RS0108935, GYQ_RS0120590, GYQ_RS0120595, GYQ_RS0100570, GYQ_RS0100755, GYQ_RS0112655, GYQ_RS0111170, GYQ_RS0100575, GYQ_RS0108875